SRR22360822_bin.23 (ParkinsonLab/Chicken_microbiome): glycogen degradation I
Organism: an organism or community that the file does not name
24 reactions and 6 genes.

1. sucrose glucohydrolase (rxn00575_c0), EC 3.2.1.20
   H2O + Sucrose → D-Glucose + D-Fructose  (cytosol)
   Genes: k141_52479_3356_2046
   KEGG R00801, R06087; MetaNetX MNXR104638

2. ATP:D-glucose 6-phosphotransferase (rxn00216_c0), EC 2.7.1.1, 2.7.1.2
   D-Glucose + ATP → H+ + ADP + D-glucose-6-phosphate  (cytosol)
   Genes: k141_186854_2066_1155
   KEGG R00299; MetaNetX MNXR100612

3. alpha-D-Glucose 1-phosphate 1,6-phosphomutase (rxn00704_c0), EC 5.4.2.2, 2.7.5.1
   Glucose-1-phosphate ⇌ D-glucose-6-phosphate  (cytosol)
   Genes: k141_161069_5967_4459
   KEGG R08639; MetaNetX MNXR102548

4. Amylomaltase (maltotriose) (rxn08126_c0), EC 2.4.1.25, 2.4.1.3
   Maltose + Amylotriose ⇌ D-Glucose + Maltotetraose  (cytosol)
   Genes: k141_57804_1146_2612
   MetaNetX MNXR95800

5. Amylomaltase (maltotetraose) (rxn08127_c0), EC 2.4.1.25, 2.4.1.3
   Maltose + Maltotetraose ⇌ D-Glucose + Maltopentaose  (cytosol)
   Genes: k141_57804_1146_2612
   MetaNetX MNXR95801

6. Amylomaltase (maltopentaose) (rxn08128_c0), EC 2.4.1.25, 2.4.1.3
   Maltose + Maltopentaose ⇌ D-Glucose + Maltohexaose  (cytosol)
   Genes: k141_57804_1146_2612
   MetaNetX MNXR95802

7. Amylomaltase (maltohexaose) (rxn08129_c0), EC 2.4.1.25, 2.4.1.3
   Maltose + Maltohexaose ⇌ D-Glucose + Maltoheptaose  (cytosol)
   Genes: k141_57804_1146_2612
   MetaNetX MNXR95803

8. D-Ribose 1,5-phosphomutase (rxn00778_c0), EC 5.4.2.7, 2.7.5.6
   Ribose 1-phosphate ⇌ ribose-5-phosphate  (cytosol)
   Genes: k141_161069_5967_4459 or k141_85235_3554_2394
   MetaNetX MNXR106810

9. alpha-D-Hexose 1-phosphate 1,6-phosphomutase (rxn02379_c0), EC 5.4.2.2, 2.7.5.1
   alpha-D-Hexose 1-phosphate ⇌ alpha-D-Hexose 6-phosphate  (cytosol)
   Genes: k141_161069_5967_4459
   KEGG R03319; MetaNetX MNXR108091

10. Maltodextrin glucosidase (maltotriose) (rxn05746_c0), EC 3.2.1.20
   H2O + Amylotriose → Maltose + D-Glucose  (cytosol)
   Genes: k141_52479_3356_2046
   MetaNetX MNXR101619

11. maltose glucohydrolase (rxn00022_c0), EC 3.2.1.20
   H2O + Maltose → 2 D-Glucose  (cytosol)
   Genes: k141_52479_3356_2046
   KEGG R00028; MetaNetX MNXR101350

12. 1,4-alpha-D-Glucan:orthophosphate alpha-D-glucosyltransferase (rxn06096_c0), EC 2.4.1.1
   Phosphate + Starch → Glucose-1-phosphate + Amylose  (cytosol)
   Genes: k141_57804_2731_4524

13. glycogen phosphorylase (rxn10363_c0), EC 2.4.1.1
   Phosphate + branching glycogen ⇌ Glucose-1-phosphate + glycogen(n-1)branch  (cytosol)
   Genes: k141_57804_2731_4524

14. alpha-D-glucose 1,6-phosphomutase (rxn12204_c0), EC 5.4.2.2, 2.7.5.1
   Glucose-1-phosphate ⇌ beta-D-Glucose 6-phosphate  (cytosol)
   Genes: k141_161069_5967_4459

15. Maltodextrin glucosidase (dextrin) (rxn09989_c0), EC 3.2.1.20
   5 H2O + Dextrin → 6 D-Glucose  (cytosol)
   Genes: k141_52479_3356_2046

16. maltose glucohydrolase (rxn15010_c0), EC 3.2.1.20
   H2O + alpha-Maltose → 2 ALPHA-D-GLUCOSE  (cytosol)
   Genes: k141_52479_3356_2046

17. ATP:alpha-D-glucose 6-phosphotransferase (rxn15249_c0), EC 2.7.1.1, 2.7.1.2
   ATP + ALPHA-D-GLUCOSE → H+ + ADP + 6-O-phosphonato-alpha-D-glucopyranose  (cytosol)
   Genes: k141_186854_2066_1155

18. maltose glucohydrolase (rxn15011_c0), EC 3.2.1.20
   H2O + beta-Maltose → 2 ALPHA-D-GLUCOSE  (cytosol)
   Genes: k141_52479_3356_2046

19. sucrose glucohydrolase (rxn15067_c0), EC 3.2.1.20
   H2O + Sucrose → beta-D-Glucose + D-Fructose  (cytosol)
   Genes: k141_52479_3356_2046

20. ATP:beta-D-glucose 6-phosphotransferase (rxn01169_c0), EC 2.7.1.1, 2.7.1.2
   beta-D-Glucose + ATP → H+ + ADP + beta-D-Glucose 6-phosphate  (cytosol)
   Genes: k141_186854_2066_1155
   KEGG R01600; MetaNetX MNXR107081

21. sucrose glucohydrolase (rxn15068_c0), EC 3.2.1.20
   H2O + Sucrose → D-Fructose + ALPHA-D-GLUCOSE  (cytosol)
   Genes: k141_52479_3356_2046

22. D-Ribose 1,5-phosphomutase (rxn15115_c0), EC 5.4.2.7, 2.7.5.6
   Ribose 1-phosphate ⇌ alpha-D-Ribose 5-phosphate  (cytosol)
   Genes: k141_161069_5967_4459 or k141_85235_3554_2394

23. R06185 (rxn15594_c0), EC 2.4.1.1
   Phosphate + Dextrin → Glucose-1-phosphate + Amylose  (cytosol)
   Genes: k141_57804_2731_4524

24. maltodextrin glucosidase (rxn90024_c0), EC 3.2.1.20
   3 H2O + Maltodextrin → 4 D-Glucose  (cytosol)
   Genes: k141_52479_3356_2046

Genes: k141_52479_3356_2046, k141_186854_2066_1155, k141_161069_5967_4459, k141_85235_3554_2394, k141_57804_2731_4524, k141_57804_1146_2612